halo_metacycmodel_100 (Halo-GEM): glycine betaine degradation I
Organism: an organism that the file does not name
3 reactions and 6 genes.

- L-serine + H4PteGlun <-> glycine + (-)CH2H4folate + H2O in the system. serine hydroxymethyltransferase;5,10-methylenetetrahydrofolate:glycine hydroxymethyltransferase (EC 2.1.2.1), encoded by TD01GL000423 or TD01GL002593.
- 2-iminopropanoate + H2O -> ammonium + pyruvate in the system. 2-iminopropanoate deaminase (EC 3.5.99.10), encoded by TD01GL003750.
- oxygen + sarcosine + H2O -> formaldehyde + glycine + hydrogen peroxide in the system. sarcosine oxidase (EC 1.5.3.1), encoded by TD01GL000424 or TD01GL000426 or TD01GL000427.